# Cardiolipin Biosynthesis CL(13:0/a-13:0/a-17:0/18:2(9Z,11Z)) (SMP0270632)

Organism: Mus musculus
Category: Metabolite Pathway / Metabolic

## Summary
Cardiolipin (CL) is an important component of the inner mitochondrial membrane where it constitutes about 20% of the total lipid composition. It is essential for the optimal function of numerous enzymes that are involved in mitochondrial energy metabolism (Wikipedia). Cardiolipin biosynthesis occurs mainly in the mitochondria, but there also exists an alternative synthesis route for CDP-diacylglycerol that takes place in the endoplasmic reticulum. This second route may supplement this pathway. All membrane-localized enzymes are coloured dark green in the image. First, dihydroxyacetone phosphate (or glycerone phosphate) from glycolysis is used by the cytosolic enzyme glycerol-3-phosphate dehydrogenase [NAD(+)] to synthesize sn-glycerol 3-phosphate. Second, the mitochondrial outer membrane enzyme glycerol-3-phosphate acyltransferase esterifies an acyl-group to the sn-1 position of sn-glycerol 3-phosphate to form 1-acyl-sn-glycerol 3-phosphate (lysophosphatidic acid or LPA). Third, the enzyme 1-acyl-sn-glycerol-3-phosphate acyltransferase converts LPA into phosphatidic acid (PA or 1,2-diacyl-sn-glycerol 3-phosphate) by esterifying an acyl-group to the sn-2 position of the glycerol backbone. PA is then transferred to the inner mitochondrial membrane to continue cardiolipin synthesis. Fourth, magnesium-dependent phosphatidate cytidylyltransferase catalyzes the conversion of PA into CDP-diacylglycerol. Fifth, CDP-diacylglycerol--glycerol-3-phosphate 3-phosphatidyltransferase synthesizes phosphatidylglycerophosphate (PGP). Sixth, phosphatidylglycerophosphatase and protein-tyrosine phosphatase dephosphorylates PGP to form phosphatidylglycerol (PG). Last, cardiolipin synthase catalyzes the synthesis of cardiolipin by transferring a phosphatidyl group from a second CDP-diacylglycerol to PG. It requires a divalent metal cation cofactor.

## References
PMID 3027100, PMID 3755721, PMID 3015943, PMID 1721057, PMID 16682971, PMID 16141072